Valine, leucine and isoleucine biosynthesis in Streptococcus thermophilus
Subsystem of 1308.0 (lanl/friendlyNets), a genome-scale metabolic model of Streptococcus thermophilus. It holds 10 reactions and 9 genes.
The model file names no subsystems; reactions are grouped by the subsystem or pathway that their identifiers have in BiGG, VMH, KEGG or MetaCyc, so a group may be only a fragment of its pathway.

1. acetyl-CoA:3-methyl-2-oxobutanoate C-acetyltransferase (thioester-hydrolysing, carboxymethyl-forming), EC 2.3.3.13, 4.1.3.12
   H2O + Acetyl-CoA + 3-Methyl-2-oxobutanoate -> 2-Isopropylmalate + CoA + H+  (cytosol)
   Genes: QYK20782.1

2. 2-Isopropylmalate hydro-lyase, EC 4.2.1.33
   2-Isopropylmalate <-> H2O + 2-Isopropylmaleate  (cytosol)
   Genes: (QYK20778.1 and QYK20779.1) or QYK20779.1 or QYK20778.1

3. 3-Isopropylmalate hydro-lyase, EC 4.2.1.33
   3-Isopropylmalate <-> 2-Isopropylmaleate + H2O  (cytosol)
   Genes: (QYK20778.1 and QYK20779.1) or QYK20779.1 or QYK20778.1

4. (R)-2,3-Dihydroxy-3-methylpentanoate:NADP+ oxidoreductase (isomerizing), EC 1.1.1.86
   2,3-Dihydroxy-3-methylvalerate + NADP <-> (R)-3-Hydroxy-3-methyl-2-oxopentanoate + NADPH + H+  (cytosol)
   Genes: QYK21288.1

5. 3-Isopropylmalate:NAD+ oxidoreductase, EC 1.1.1.85
   NAD + 3-Isopropylmalate <-> 2-isopropyl-3-oxosuccinate + NADH + H+  (cytosol)
   Genes: QYK20781.1

6. 2-Oxo-4-methyl-3-carboxypentanoate decarboxylation
   H+ + 2-isopropyl-3-oxosuccinate -> CO2 + 4MOP  (cytosol)

7. (R)-2,3-Dihydroxy-3-methylpentanoate hydro-lyase, EC 4.2.1.9
   2,3-Dihydroxy-3-methylvalerate -> H2O + 3MOP  (cytosol)
   Genes: QYK21094.1

8. (2R,3S)-3-methylmalate:NAD+ oxidoreductase, EC 1.1.1.85
   NADH + CO2 + 2-Oxobutyrate <-> D-erythro-3-Methylmalate + NAD  (cytosol)
   Genes: QYK20781.1

9. (R)-2,3-Dihydroxy-3-methylbutanoate:NADP+ oxidoreductase (isomerizing), EC 1.1.1.86
   NADP + 2,3-Dihydroxy-isovalerate <-> 2-Oxo-3-hydroxyisovalerate + NADPH + H+  (cytosol)
   Genes: QYK21288.1

10. pyruvate:2-oxobutanoate acetaldehydetransferase (decarboxylating), EC 2.2.1.6
   Pyruvate + H+ + 2-Oxobutyrate -> 2-Aceto-2-hydroxybutanoate + CO2  (cytosol)
   Genes: QYK22109.1 or QYK21290.1 or QYK21289.1

Genes: QYK20782.1, QYK21288.1, QYK20778.1, QYK20779.1, QYK20781.1, QYK21094.1, QYK22109.1, QYK21290.1, QYK21289.1